target_model_Cluster06_t1pks (kaist-sbml/gem): Anaplerotic Reactions
Organism: an organism or community that the file does not name
8 reactions and 9 genes.

- Isocitrate => Succinate + Glyoxylate in the cytoplasm. Isocitrate lyase (EC 4.1.3.1), encoded by SAP1_RS10780.
- H2O + Glyoxylate + Acetyl-CoA => CoA + H+ + L-Malate in the cytoplasm. malate synthase (EC 2.3.3.9), encoded by SAP1_RS10785 or SAP1_RS10565.
- NAD+ + L-Malate => NADH + Pyruvate + CO2 in the cytoplasm. malic enzyme (NAD) (EC 1.1.1.38, 1.1.1.39), encoded by SAP1_RS26510 or SAP1_RS15545.
- NADP+ + L-Malate => Pyruvate + NADPH + CO2 in the cytoplasm. malic enzyme (NADP) (EC 1.1.1.40), encoded by SAP1_RS26510 or SAP1_RS15545.
- Diphosphate + H2O => 2 Phosphate + H+ in the cytoplasm. inorganic diphosphatase (EC 3.6.1.1), encoded by SAP1_RS24150.
- H2O [cytoplasm] + Diphosphate [cytoplasm] => 2 Phosphate [cytoplasm] + H+ [extracellular]. inorganic diphosphatase (one proton translocation) (EC 3.6.1.1), encoded by SAP1_RS23915.
- Oxaloacetate + GTP => GDP + Phosphoenolpyruvate + CO2 in the cytoplasm. phosphoenolpyruvate carboxykinase (GTP), encoded by SAP1_RS17075.
- H2O + Phosphoenolpyruvate + CO2 => H+ + Oxaloacetate + Phosphate in the cytoplasm. phosphoenolpyruvate carboxylase (EC 4.1.1.31), encoded by SAP1_RS18490.